Atrazine degradation in Bacillus cereus (strain G9842)
Subsystem of Path2Models BMID000000140580, a genome-scale metabolic model of Bacillus cereus (strain G9842). It holds 1 reaction.
The model assigns no subsystems; reactions are grouped by the KEGG pathway of their KEGG reaction, so a group may be only a fragment of its pathway. Arrows are two-way because the pipeline did not curate directions.

- 3 H(+) + urea-1-carboxylate + H2O <=> 2 CO(2) + 2 NH4(+) in the intracellular. urea-1-carboxylate amidohydrolase (EC 3.5.1.54), no gene assigned.